28037.232 (emmamglass/PATHGENN): Sulfur metabolism
Organism: Streptococcus mitis
4 reactions and 4 genes.
The model file names no subsystems; reactions are grouped by the subsystem or pathway that their identifiers have in BiGG, VMH, KEGG or MetaCyc, so a group may be only a fragment of its pathway.
The model names genes by KEGG entries, such as sgw:D7D53_02690. These are probably homologs, not this organism's own genes.

1. 3'-Phospho-5'-Adenylyl Sulfate 3'-Phosphohydrolase, EC 3.1.3.7
   H2O + 3-phosphoadenylylsulfate => Phosphate + APS  (cytosol)
   Genes: sgw:D7D53_02690 or roc:HF520_08895

2. thiosulfate:cyanide sulfurtranserase, EC 2.8.1.1
   HCN + H2S2O3 <=> Thiocyanate + H+ + Sulfite  (cytosol)
   Genes: frc:KX01_414

3. alkanesulfonate, reduced-FMN:oxygen oxidoreductase, EC 1.14.14.5
   Alkanesulfonate + O2 + FMNH2 <=> H2O + FMN + Sulfite + RCHO  (cytosol)
   Genes: pam:PANA_1376

4. L-Homocysteine Hydrogen-Sulfide-Lyase (Deaminating; 2-Oxobutanoate-Forming), EC 4.4.1.2
   H2O + Homocysteine => NH3 + H+ + 2-Oxobutyrate + H2S  (cytosol)

Genes: sgw:D7D53_02690, roc:HF520_08895, frc:KX01_414, pam:PANA_1376